BiGGr 562_28435: Methylglyoxal Metabolism
Organism: Escherichia coli (genome 562.28435)
9 reactions and 10 genes.

1. methylglyoxal synthase, EC 4.2.3.3
   glycerone phosphate(2-) => methylglyoxal + hydrogenphosphate  (cytosol)
   Genes: DFLGBDMJ_00694

2. lactoylglutathione lyase, EC 4.4.1.5
   glutathionate(1-) + methylglyoxal => (R)-S-lactoylglutathionate(1-)  (cytosol)
   Genes: DFLGBDMJ_04462

3. hydroxyacylglutathione hydrolase, EC 3.1.2.6
   water + (R)-S-lactoylglutathionate(1-) => glutathionate(1-) + hydron + (R)-lactate  (cytosol)
   Genes: DFLGBDMJ_01468

4. aldose reductase (methylglyoxal), EC 1.1.1, 1.1.1.-
   hydron + methylglyoxal + NADPH(4-) => hydroxyacetone + NADP(3-)  (cytosol)
   Genes: DFLGBDMJ_03059 or DFLGBDMJ_01473 or DFLGBDMJ_04328 or DFLGBDMJ_03068

5. L-Lactaldehyde:NADP+ 1-oxidoreductase, EC 1.1.1.283, 1.2.1.49
   hydron + methylglyoxal + NADPH(4-) => (S)-lactaldehyde + NADP(3-)  (cytosol)

6. D-Lactaldehyde:NAD+ 1-oxidoreductase, EC 1.1.1.78, 1.1.1.79
   hydron + methylglyoxal + NADH(2-) => (R)-lactaldehyde + NAD(1-)  (cytosol)
   Genes: DFLGBDMJ_02123

7. aldose reductase (methylglyoxal) (nadh)
   hydron + methylglyoxal + NADH(2-) => hydroxyacetone + NAD(1-)  (cytosol)
   Genes: DFLGBDMJ_04338

8. glyoxalase III, EC 4.2.1.130
   water + methylglyoxal => hydron + (R)-lactate  (cytosol)
   Genes: DFLGBDMJ_04134

9. Aminoacetone:oxygen oxidoreductase(deaminating)(flavin-containing), EC 1.4.3.21, 1.4.3.4, 1.4.3.6
   ammonioacetone + water + dioxygen => hydrogen peroxide + methylglyoxal + ammonium  (cytosol)

Genes: DFLGBDMJ_00694, DFLGBDMJ_04462, DFLGBDMJ_04134, DFLGBDMJ_01468, DFLGBDMJ_03059, DFLGBDMJ_01473, DFLGBDMJ_04328, DFLGBDMJ_03068, DFLGBDMJ_02123, DFLGBDMJ_04338